A KEGG organism pathway
Organism: Spirosoma sp. KCTC 42546 (Prokaryotes > Bacteria > Bacteroidota > Spirosoma)
Derived from the reference map by orthology, which does not show that the pathway is active here.
Only part of this genome's gene assignments is listed here. (part 7 of 8)

Further reactions
UDP-N-acetylmuramoyl-L-alanyl-D-glutamyl-6-carboxy-L-lysyl-D-alanyl-D-alanine <=> Undecaprenyl-diphospho-N-acetylmuramoyl-L-alanyl-D-glutamyl-meso-2,6-diaminopimeloyl-D-alanyl-D-alanine. UDP-N-acetylmuramoyl-L-alanyl-D-glutamyl-6-carboxy-L-lysyl-D-alanyl-D-alanine + di-trans,poly-cis-Undecaprenyl phosphate <=> UMP + Undecaprenyl-diphospho-N-acetylmuramoyl-L-alanyl-D-glutamyl-meso-2,6-diaminopimeloyl-D-alanyl-D-alanine (R05630, EC 2.7.8.13). Catalysed by phospho-N-acetylmuramoyl-pentapeptide-transferase: EXU85_03255.
Undecaprenyl-diphospho-N-acetylmuramoyl-L-alanyl-D-glutamyl-meso-2,6-diaminopimeloyl-D-alanyl-D-alanine <=> Undecaprenyl-diphospho-N-acetylmuramoyl-(N-acetylglucosamine)-L-alanyl-D-glutamyl-meso-2,6-diaminopimeloyl-D-alanyl-D-alanine. Undecaprenyl-diphospho-N-acetylmuramoyl-L-alanyl-D-glutamyl-meso-2,6-diaminopimeloyl-D-alanyl-D-alanine + UDP-N-acetyl-alpha-D-glucosamine <=> Undecaprenyl-diphospho-N-acetylmuramoyl-(N-acetylglucosamine)-L-alanyl-D-glutamyl-meso-2,6-diaminopimeloyl-D-alanyl-D-alanine + UDP (R05032, EC 2.4.1.227). Catalysed by UDP-N-acetylglucosamine--N-acetylmuramyl-(pentapeptide) pyrophosphoryl-undecaprenol N-acetylglucosamine transferase: murG (EXU85_31795).
Sucrose <=> D-Glucose + D-Fructose. Sucrose + H2O <=> D-Fructose + D-Glucose (R00801, EC 3.2.1.20). Catalysed by alpha-glucosidase: EXU85_21495.
alpha,alpha-Trehalose <=> D-Glucose. alpha,alpha-Trehalose + H2O <=> 2 D-Glucose (R00010, EC 3.2.1.28). Catalysed by alpha,alpha-trehalase: treF (EXU85_02585), treA (EXU85_31865).
UDP-glucose <=> alpha,alpha'-Trehalose 6-phosphate. UDP-glucose + alpha-D-Glucose 6-phosphate <=> UDP + alpha,alpha'-Trehalose 6-phosphate (R02737, EC 2.4.1.15). Catalysed by trehalose 6-phosphate synthase/phosphatase: EXU85_23415.
alpha,alpha'-Trehalose 6-phosphate <=> alpha,alpha-Trehalose. alpha,alpha'-Trehalose 6-phosphate + H2O <=> alpha,alpha-Trehalose + Orthophosphate (R02778, EC 3.1.3.12). Catalysed by trehalose 6-phosphate synthase/phosphatase: EXU85_23415.
Cellobiose <=> D-Glucose. Cellobiose + H2O <=> 2 D-Glucose (R00306, EC 3.2.1.21). Catalysed by beta-glucosidase: EXU85_13320, EXU85_21075; beta-glucosidase: EXU85_14895.
Cellulose <=> Cellodextrin. Cellulose + H2O <=> Cellulose + Cellodextrin (R11307, EC 3.2.1.4). Catalysed by endoglucanase: EXU85_00040, EXU85_05260, EXU85_07150, EXU85_13530, EXU85_14340, EXU85_34385.
Cellodextrin <=> Cellobiose. Cellodextrin + (n-2) H2O <=> (n-2) D-Glucose + Cellobiose (R02887, EC 3.2.1.21). Catalysed by beta-glucosidase: EXU85_13320, EXU85_21075; beta-glucosidase: EXU85_14895.
Cellodextrin <=> Cellobiose (R11308, EC 3.2.1.4). Catalysed by endoglucanase: EXU85_00040, EXU85_05260, EXU85_07150, EXU85_13530, EXU85_14340, EXU85_34385.
beta-D-Glucoside <=> D-Glucose. beta-D-Glucoside + H2O <=> D-Glucose + ROH (R03527, EC 3.2.1.21). Catalysed by beta-glucosidase: EXU85_13320, EXU85_21075; beta-glucosidase: EXU85_14895.
D-Glucuronolactone <=> D-Glucarate. D-Glucuronolactone + NAD+ + 2 H2O <=> D-Glucarate + NADH + H+ (R02957, EC 1.2.1.3). Catalysed by aldehyde dehydrogenase (NAD+): EXU85_17995.
D-Glucarate <=> 5-Dehydro-4-deoxy-D-glucarate. D-Glucarate <=> 5-Dehydro-4-deoxy-D-glucarate + H2O (R02752, EC 4.2.1.40). Catalysed by glucarate dehydratase: EXU85_08540.
D-Glucarate <=> 2-Dehydro-3-deoxy-D-glucarate. D-Glucarate <=> 2-Dehydro-3-deoxy-D-glucarate + H2O (R08056, EC 4.2.1.40). Catalysed by glucarate dehydratase: EXU85_08540.
2-Dehydro-3-deoxy-L-arabinonate <=> 2,5-Dioxopentanoate. 2-Dehydro-3-deoxy-L-arabinonate <=> 2,5-Dioxopentanoate + H2O (R02278, EC 4.2.1.43). Catalysed by 2-keto-3-deoxy-L-arabinonate dehydratase: EXU85_24685.
L-Arabinonate <=> 2-Dehydro-3-deoxy-L-arabinonate. L-Arabinonate <=> 2-Dehydro-3-deoxy-L-arabinonate + H2O (R02522, EC 4.2.1.25). Catalysed by L-arabonate dehydrase: EXU85_14580.
L-Arabinose <=> L-Ribulose (R01761, EC 5.3.1.4). Catalysed by L-arabinose isomerase: EXU85_06650, araA (EXU85_21215).
O-Succinyl-L-homoserine <=> 2-Oxobutanoate. O-Succinyl-L-homoserine + H2O <=> 2-Oxobutanoate + Succinate + Ammonia (R00999, EC 2.5.1.48). Catalysed by cystathionine gamma-synthase: EXU85_07190, EXU85_12355.
O-Succinyl-L-homoserine <=> L-Homocysteine. O-Succinyl-L-homoserine + Hydrogen sulfide <=> L-Homocysteine + Succinate (R01288, EC 2.5.1.48, 2.5.1.-). Catalysed by cystathionine gamma-synthase: EXU85_07190, EXU85_12355; O-succinylhomoserine sulfhydrylase: EXU85_18155.
Indole-3-acetaldehyde <=> Indole-3-acetate. Indole-3-acetaldehyde + NAD+ + H2O <=> Indole-3-acetate + NADH + H+ (R02678, EC 1.2.1.3). Catalysed by aldehyde dehydrogenase (NAD+): EXU85_17995.
Indolepyruvate <=> Indole-3-acetate. Indolepyruvate + NADPH + H+ + Oxygen <=> Indole-3-acetate + NADP+ + H2O + CO2 (R10181, EC 1.14.13.168). Catalysed by indole-3-pyruvate monooxygenase: EXU85_14695.
(Indol-3-yl)acetamide <=> Indole-3-acetate. (Indol-3-yl)acetamide + H2O <=> Indole-3-acetate + Ammonia (R03096, EC 3.5.1.4). Catalysed by amidase: EXU85_04965, EXU85_17555, EXU85_25490, EXU85_29155.
3-Indoleacetonitrile <=> Indole-3-acetate. 3-Indoleacetonitrile + 2 H2O <=> Indole-3-acetate + Ammonia (R03093, EC 3.5.5.1). Catalysed by nitrilase: EXU85_31990.
L-Formylkynurenine <=> Formylanthranilate. L-Formylkynurenine + H2O <=> Formylanthranilate + L-Alanine (R03936, EC 3.7.1.3). Catalysed by kynureninase: kynU.
Anthranilate <=> L-Kynurenine. L-Kynurenine + H2O <=> Anthranilate + L-Alanine (R00987, EC 3.7.1.3). Catalysed by kynureninase: kynU.
3-Hydroxyanthranilate <=> Cinnavalininate. 2 3-Hydroxyanthranilate + 4 Oxygen <=> Cinnavalininate + 2 Superoxide + 2 Hydrogen peroxide + 2 H+ (R02670, EC 1.11.1.21, 1.11.1.6). Catalysed by catalase: katE (EXU85_27640); catalase-peroxidase: katG.
Nicotinate D-ribonucleotide <=> Nicotinate. Nicotinate D-ribonucleotide + Diphosphate + ADP + Orthophosphate <=> Nicotinate + 5-Phospho-alpha-D-ribose 1-diphosphate + ATP + H2O + H+ (R01724, EC 6.3.4.21). Catalysed by nicotinate phosphoribosyltransferase: EXU85_08755.
Nicotinate <=> Nicotinamide. Nicotinamide + H2O <=> Nicotinate + Ammonia (R01268, EC 3.5.1.19). Catalysed by nicotinamidase/pyrazinamidase: EXU85_34200.
Nicotinate D-ribonucleotide <=> Nicotinate D-ribonucleoside. Nicotinate D-ribonucleotide + H2O <=> Nicotinate D-ribonucleoside + Orthophosphate (R03346, EC 3.1.3.5). Catalysed by 5'-nucleotidase: EXU85_11580, EXU85_27290; 5'/3'-nucleotidase: surE.
Nicotinate D-ribonucleoside <=> Nicotinate. Nicotinate D-ribonucleoside + Orthophosphate <=> Nicotinate + alpha-D-Ribose 1-phosphate + H+ (R02295, EC 2.4.2.1). Catalysed by purine-nucleoside phosphorylase: EXU85_23490.
NAD+ <=> NADP+. ATP + NAD+ <=> ADP + NADP+ (R00104, EC 2.7.1.23). Catalysed by NAD+ kinase: EXU85_09210.
NAD+ <=> Nicotinamide. NAD+ + Histone N6-acetyl-L-lysine + H2O <=> Nicotinamide + Histone-L-lysine + O-Acetyl-ADP-ribose + H+ (R10633, EC 2.3.1.286). Catalysed by NAD-dependent protein deacetylase/lipoamidase: EXU85_15915.
NAD+ <=> Nicotinamide. NAD+ + Protein N6-acetyl-L-lysine + H2O <=> Nicotinamide + Protein lysine + O-Acetyl-ADP-ribose + H+ (R10634, EC 2.3.1.286). Catalysed by NAD-dependent protein deacetylase/lipoamidase: EXU85_15915.
dGDP <=> dGTP. dGTP + Pyruvate <=> dGDP + Phosphoenolpyruvate (R01858, EC 2.7.1.40). Catalysed by pyruvate kinase: pyk.
dGDP <=> dGMP. ATP + dGMP <=> ADP + dGDP (R02090, EC 2.7.4.8). Catalysed by guanylate kinase: EXU85_34575.
dCDP <=> dCMP. ATP + dCMP <=> ADP + dCDP (R01665, EC 2.7.4.25). Catalysed by CMP/dCMP kinase: EXU85_25005.
1,4-beta-D-Mannan <=> D-Mannose. 1,4-beta-D-Mannan + (n-1) H2O <=> n D-Mannose (R01332, EC 3.2.1.78). Catalysed by mannan endo-1,4-beta-mannosidase: EXU85_34380.
L-Alanine <=> Pyruvate. L-Alanine + NAD+ + H2O <=> Pyruvate + Ammonia + NADH + H+ (R00396, EC 1.4.1.1). Catalysed by alanine dehydrogenase: EXU85_09670, ald (EXU85_20065).
L-Alanine <=> D-Alanine (R00401, EC 5.1.1.1). Catalysed by Alr-MurF fusion protein: EXU85_16280.
L-Citrulline <=> L-Arginine. L-Arginine + H2O <=> L-Citrulline + Ammonia (R00552, EC 3.5.3.6). Catalysed by arginine deiminase: EXU85_29270.
4-Guanidinobutanamide <=> 4-Guanidinobutanoate. 4-Guanidinobutanamide + H2O <=> 4-Guanidinobutanoate + Ammonia (R03180, EC 3.5.1.4). Catalysed by amidase: EXU85_04965, EXU85_17555, EXU85_25490, EXU85_29155.
Indole <=> L-Tryptophan. L-Serine + Indole <=> L-Tryptophan + H2O (R00674, EC 4.2.1.20). Catalysed by tryptophan synthase alpha chain: EXU85_34970; tryptophan synthase beta chain: trpB.
Pyridoxal phosphate <=> Pyridoxamine phosphate. Pyridoxamine phosphate + H2O + Oxygen <=> Pyridoxal phosphate + Ammonia + Hydrogen peroxide (R00277, EC 1.4.3.5). Catalysed by pyridoxamine 5'-phosphate oxidase: EXU85_12520, pdxH.
D-Gluconic acid <=> D-Glucono-1,5-lactone. D-Glucono-1,5-lactone + H2O <=> D-Gluconic acid (R01519, EC 3.1.1.17). Catalysed by gluconolactonase: EXU85_00350, EXU85_07790, EXU85_26400, EXU85_30380.
D-Glucono-1,5-lactone <=> beta-D-Glucose. beta-D-Glucose + NAD+ <=> D-Glucono-1,5-lactone + NADH + H+ (R01520, EC 1.1.1.47). Catalysed by glucose 1-dehydrogenase: EXU85_14595, EXU85_17025.
D-Glucono-1,5-lactone <=> beta-D-Glucose. beta-D-Glucose + NADP+ <=> D-Glucono-1,5-lactone + NADPH + H+ (R01521, EC 1.1.1.47). Catalysed by glucose 1-dehydrogenase: EXU85_14595, EXU85_17025.
D-Glucono-1,5-lactone <=> D-Glucose. D-Glucose + Ubiquinone <=> D-Glucono-1,5-lactone + Ubiquinol (R06620, EC 1.1.5.2). Catalysed by quinoprotein glucose dehydrogenase: EXU85_02005, EXU85_03055, EXU85_10625, EXU85_10645, EXU85_14025, EXU85_15145, EXU85_21305, EXU85_22885, EXU85_26680, EXU85_30280.
D-Gluconic acid <=> 6-Phospho-D-gluconate. ATP + D-Gluconic acid <=> ADP + 6-Phospho-D-gluconate (R01737, EC 2.7.1.12). Catalysed by gluconokinase: EXU85_24890.
2-Dehydro-3-deoxy-D-gluconate <=> (4S)-4,6-Dihydroxy-2,5-dioxohexanoate. 2-Dehydro-3-deoxy-D-gluconate + NAD+ <=> (4S)-4,6-Dihydroxy-2,5-dioxohexanoate + NADH + H+ (R01542, EC 1.1.1.127). Catalysed by 2-dehydro-3-deoxy-D-gluconate 5-dehydrogenase: EXU85_21505, EXU85_26285.
O-Phospho-L-serine <=> L-Cysteine. O-Phospho-L-serine + Hydrogen sulfide <=> L-Cysteine + Orthophosphate (R07274, EC 2.5.1.47). Catalysed by cysteine synthase: cysK, EXU85_24360, EXU85_26085, EXU85_31050.
Thiamine <=> 5-(2-Hydroxyethyl)-4-methylthiazole + 4-Amino-5-hydroxymethyl-2-methylpyrimidine. Thiamine + H2O <=> 4-Amino-5-hydroxymethyl-2-methylpyrimidine + 5-(2-Hydroxyethyl)-4-methylthiazole + H+ (R02133, EC 3.5.99.2). Catalysed by thiaminase (transcriptional activator TenA): tenA (EXU85_27075).
4-Amino-5-aminomethyl-2-methylpyrimidine <=> 4-Amino-5-hydroxymethyl-2-methylpyrimidine. 4-Amino-5-aminomethyl-2-methylpyrimidine + H2O <=> 4-Amino-5-hydroxymethyl-2-methylpyrimidine + Ammonia (R09993, EC 3.5.99.2). Catalysed by thiaminase (transcriptional activator TenA): tenA.
Tryptamine <=> Indole-3-acetaldehyde. Tryptamine + H2O + Oxygen <=> Indole-3-acetaldehyde + Ammonia + Hydrogen peroxide (R02173, EC 1.4.3.4). Catalysed by monoamine oxidase: EXU85_32185, EXU85_34955.
Thymidine <=> dTMP. ATP + Thymidine <=> ADP + dTMP (R01567, EC 2.7.1.21). Catalysed by thymidine kinase: EXU85_00085.
dTTP <=> dTMP. dTTP + H2O <=> dTMP + Diphosphate (R11323, EC 3.6.1.-). Catalysed by nucleoside triphosphate pyrophosphatase: maf.
Thymidine <=> dTMP. dTMP + H2O <=> Thymidine + Orthophosphate (R01569, EC 3.1.3.5). Catalysed by 5'-nucleotidase: EXU85_11580, EXU85_27290; 5'/3'-nucleotidase: surE.
7,8-Diaminononanoate <=> 8-Amino-7-(carboxyamino)nonanoate. 7,8-Diaminononanoate + CO2 <=> 8-Amino-7-(carboxyamino)nonanoate (R12933, EC 6.3.3.3). Catalysed by dethiobiotin synthetase: bioD.
3-Hydroxypimeloyl-CoA <=> 3-Oxopimeloyl-CoA. 3-Hydroxypimeloyl-CoA + NAD+ <=> 3-Oxopimeloyl-CoA + NADH + H+ (R05305, EC 1.1.1.35). Catalysed by 3-hydroxyacyl-CoA dehydrogenase / enoyl-CoA hydratase / 3-hydroxybutyryl-CoA epimerase: EXU85_32200; 3-hydroxyacyl-CoA dehydrogenase: EXU85_05500.
3-Oxopimeloyl-CoA <=> Glutaryl-CoA. 3-Oxopimeloyl-CoA + CoA <=> Glutaryl-CoA + Acetyl-CoA (R05586, EC 2.3.1.16). Catalysed by acetyl-CoA acyltransferase: EXU85_33840.
Biotin <=> Biotinyl-5'-AMP. ATP + Biotin <=> Diphosphate + Biotinyl-5'-AMP (R01074, EC 6.3.4.15). Catalysed by BirA family transcriptional regulator, biotin operon repressor / biotin---[acetyl-CoA-carboxylase] ligase: EXU85_09625.
Biotinyl-5'-AMP <=> Holo-[carboxylase]. Biotinyl-5'-AMP + Apo-[carboxylase] <=> AMP + Holo-[carboxylase] (R05145, EC 6.3.4.15). Catalysed by BirA family transcriptional regulator, biotin operon repressor / biotin---[acetyl-CoA-carboxylase] ligase: EXU85_09625.
Allantoate <=> (S)-Ureidoglycine. Allantoate + H2O <=> (S)-Ureidoglycine + Ammonia + CO2 (R02423, EC 3.5.3.9). Catalysed by allantoate deiminase: EXU85_15940, EXU85_15960.
(S)-Ureidoglycine <=> (S)-Ureidoglycolate. (S)-Ureidoglycine + H2O <=> (S)-Ureidoglycolate + Ammonia (R05554, EC 3.5.3.26). Catalysed by (S)-ureidoglycine aminohydrolase: EXU85_15945.
HCO3- <=> CO2. HCO3- + H+ <=> CO2 + H2O (R10092, EC 4.2.1.1). Catalysed by carbonic anhydrase: EXU85_17625.
ADP-glucose <=> D-Glucose 1-phosphate. ADP-glucose + H2O <=> AMP + D-Glucose 1-phosphate (R00951, EC 3.6.1.21). Catalysed by ADP-sugar diphosphatase: EXU85_01600.
alpha-Maltose 1-phosphate <=> Amylose. alpha-Maltose 1-phosphate + Amylose(n) <=> Orthophosphate + Amylose(n+2) (R09994, EC 2.4.99.16). Catalysed by starch synthase (maltosyl-transferring): EXU85_06130.
Starch <=> alpha-D-Glucose. Starch + H2O <=> D-Glucose + Starch (R01790, EC 3.2.1.3). Catalysed by glucan 1,4-alpha-glucosidase: EXU85_21165.
Starch <=> Dextrin. Starch <=> Dextrin + Maltose (R02112, EC 3.2.1.1). Catalysed by alpha-amylase: EXU85_13935, EXU85_28115; maltose alpha-D-glucosyltransferase / alpha-amylase: treS (EXU85_02580), EXU85_27865.
Maltodextrin <=> Maltose. Maltodextrin + H2O <=> Maltose (R11262, EC 3.2.1.1). Catalysed by alpha-amylase: EXU85_13935, EXU85_28115; maltose alpha-D-glucosyltransferase / alpha-amylase: treS, EXU85_27865.
Maltose <=> D-Glucose. Maltose + H2O <=> 2 D-Glucose (R00028, EC 3.2.1.20). Catalysed by alpha-glucosidase: EXU85_21495.
Maltose <=> D-Glucose. Maltose + Orthophosphate <=> D-Glucose + beta-D-Glucose 1-phosphate (R01555, EC 2.4.1.8). Catalysed by maltose phosphorylase: EXU85_17970.
Maltose <=> alpha,alpha-Trehalose (R01557, EC 5.4.99.16). Catalysed by maltose alpha-D-glucosyltransferase / alpha-amylase: treS, EXU85_27865.
Maltose <=> D-Glucose. Amylose + n D-Glucose <=> n Maltose (R05196, EC 2.4.1.25). Catalysed by 4-alpha-glucanotransferase: malQ.
Tetrahydrobiopterin <=> 4a-Hydroxytetrahydrobiopterin. L-Phenylalanine + Tetrahydrobiopterin + Oxygen <=> L-Tyrosine + 4a-Hydroxytetrahydrobiopterin (R07211, EC 1.14.16.1). Catalysed by phenylalanine-4-hydroxylase: phhA.
4a-Hydroxytetrahydrobiopterin <=> Dihydrobiopterin. 4a-Hydroxytetrahydrobiopterin <=> Dihydrobiopterin + H2O (R04734, EC 4.2.1.96). Catalysed by 4a-hydroxytetrahydrobiopterin dehydratase: EXU85_16715.
Tetrahydrobiopterin <=> 7,8-Dihydrobiopterin. Tetrahydrobiopterin + NADP+ <=> 7,8-Dihydrobiopterin + NADPH + H+ (R11765, EC 1.5.1.3). Catalysed by dihydrofolate reductase: EXU85_21060.
O-Acetyl-L-serine <=> S-Sulfo-L-cysteine. O-Acetyl-L-serine + Thiosulfate <=> S-Sulfo-L-cysteine + Acetate (R03132, EC 2.5.1.144). Catalysed by S-sulfo-L-cysteine synthase (O-acetyl-L-serine-dependent): cysM (EXU85_02065).
Naringenin 7-O-beta-D-glucoside <=> Naringin. Naringin + H2O <=> Naringenin 7-O-beta-D-glucoside + beta-L-Rhamnose (R13064, EC 3.2.1.40). Catalysed by alpha-L-rhamnosidase: EXU85_01170, EXU85_04515, EXU85_05745, EXU85_18330, EXU85_19030, EXU85_19170, EXU85_26650, EXU85_33265.
Naringenin <=> Naringenin 7-O-beta-D-glucoside. Naringenin 7-O-beta-D-glucoside + H2O <=> Naringenin + beta-D-Glucose (R13081, EC 3.2.1.21). Catalysed by beta-glucosidase: EXU85_13320, EXU85_21075; beta-glucosidase: EXU85_14895.
Tyramine <=> 4-Hydroxyphenylacetaldehyde. Tyramine + H2O + Oxygen <=> 4-Hydroxyphenylacetaldehyde + Ammonia + Hydrogen peroxide (R02382, EC 1.4.3.4). Catalysed by monoamine oxidase: EXU85_32185, EXU85_34955.
(S)-4-Hydroxymandelonitrile <=> Dhurrin. Dhurrin + H2O <=> (S)-4-Hydroxymandelonitrile + beta-D-Glucose (R10035, EC 3.2.1.21). Catalysed by beta-glucosidase: EXU85_13320, EXU85_21075; beta-glucosidase: EXU85_14895.
N-Acylsphingosine <=> Glucosylceramide. Glucosylceramide + H2O <=> D-Glucose + N-Acylsphingosine (R01498, EC 3.2.1.45). Catalysed by glucosylceramidase: EXU85_16315.
Galactosylceramide <=> Sulfatide. Sulfatide + H2O <=> Galactosylceramide + Sulfate (R04856, EC 3.1.6.8). Catalysed by arylsulfatase A: EXU85_04355, EXU85_11975, EXU85_19180, EXU85_28155.
L-Ribulose 5-phosphate <=> L-Ribulose. ATP + L-Ribulose <=> ADP + L-Ribulose 5-phosphate (R02439, EC 2.7.1.16). Catalysed by L-ribulokinase: EXU85_02725, EXU85_21210.
Molybdoenzyme molybdenum cofactor <=> Guanylyl molybdenum cofactor. Molybdoenzyme molybdenum cofactor + GTP <=> Guanylyl molybdenum cofactor + Diphosphate (R11581, EC 2.7.7.77). Catalysed by molybdenum cofactor guanylyltransferase: EXU85_18860.
Molybdoenzyme molybdenum cofactor <=> Cytidylyl molybdenum cofactor. Molybdoenzyme molybdenum cofactor + CTP <=> Cytidylyl molybdenum cofactor + Diphosphate (R11582, EC 2.7.7.76). Catalysed by molybdenum cofactor cytidylyltransferase: EXU85_17980, EXU85_35105.
Dopamine <=> 3,4-Dihydroxyphenylacetaldehyde. Dopamine + H2O + Oxygen <=> 3,4-Dihydroxyphenylacetaldehyde + Ammonia + Hydrogen peroxide (R04300, EC 1.4.3.4). Catalysed by monoamine oxidase: EXU85_32185, EXU85_34955.
3-Methoxytyramine <=> 3-Methoxy-4-hydroxyphenylacetaldehyde. 3-Methoxytyramine + H2O + Oxygen <=> 3-Methoxy-4-hydroxyphenylacetaldehyde + Hydrogen peroxide + Ammonia (R04890, EC 1.4.3.4). Catalysed by monoamine oxidase: EXU85_32185, EXU85_34955.
5-Oxoproline <=> L-Glutamate. ATP + 5-Oxoproline + 2 H2O <=> ADP + Orthophosphate + L-Glutamate (R00251, EC 3.5.2.9). Catalysed by 5-oxoprolinase (ATP-hydrolysing): EXU85_22400.
Propanoate <=> Propanoyl-CoA. ATP + Propanoate + CoA <=> AMP + Diphosphate + Propanoyl-CoA (R00925, EC 6.2.1.1). Catalysed by acetyl-CoA synthetase: acs.
Propanoate <=> Propanoyl phosphate. ATP + Propanoate <=> ADP + Propanoyl phosphate (R01353, EC 2.7.2.1). Catalysed by acetate kinase: EXU85_08025.
D-Tagatose 6-phosphate <=> D-Tagatose 1,6-bisphosphate. D-Tagatose 6-phosphate + ATP <=> D-Tagatose 1,6-bisphosphate + ADP (R03236, EC 2.7.1.11). Catalysed by 6-phosphofructokinase 1: pfkA.
D-Tagatose 6-phosphate <=> D-Tagatose 1,6-bisphosphate. CTP + D-Tagatose 6-phosphate <=> CDP + D-Tagatose 1,6-bisphosphate (R03237, EC 2.7.1.11). Catalysed by 6-phosphofructokinase 1: pfkA.
D-Tagatose 6-phosphate <=> D-Tagatose 1,6-bisphosphate. UTP + D-Tagatose 6-phosphate <=> UDP + D-Tagatose 1,6-bisphosphate (R03238, EC 2.7.1.11). Catalysed by 6-phosphofructokinase 1: pfkA.
D-Tagatose 6-phosphate <=> D-Tagatose 1,6-bisphosphate. ITP + D-Tagatose 6-phosphate <=> IDP + D-Tagatose 1,6-bisphosphate (R03239, EC 2.7.1.11). Catalysed by 6-phosphofructokinase 1: pfkA.
myo-Inositol 4-phosphate <=> myo-Inositol. myo-Inositol 4-phosphate + H2O <=> myo-Inositol + Orthophosphate (R01186, EC 3.1.3.25). Catalysed by myo-inositol-1(or 4)-monophosphatase: EXU85_16230.
Agmatine <=> N-Carbamoylputrescine. Agmatine + H2O <=> N-Carbamoylputrescine + Ammonia (R01416, EC 3.5.3.12). Catalysed by agmatine deiminase: EXU85_10580.
N-Carbamoylputrescine <=> Putrescine. N-Carbamoylputrescine + H2O <=> Putrescine + CO2 + Ammonia (R01152, EC 3.5.1.53). Catalysed by N-carbamoylputrescine amidase: EXU85_13860.
4-Aminobutyraldehyde <=> 4-Aminobutanoate. 4-Aminobutyraldehyde + NADP+ + H2O <=> 4-Aminobutanoate + NADPH + H+ (R01986, EC 1.2.1.3). Catalysed by aldehyde dehydrogenase (NAD+): EXU85_17995.
4-Aminobutyraldehyde <=> 4-Aminobutanoate. 4-Aminobutyraldehyde + NAD+ + H2O <=> 4-Aminobutanoate + NADH + H+ (R02549, EC 1.2.1.3). Catalysed by aldehyde dehydrogenase (NAD+): EXU85_17995.
Carboxyspermidine <=> Spermidine. Carboxyspermidine <=> Spermidine + CO2 (R09081, EC 4.1.1.96). Catalysed by carboxynorspermidine decarboxylase: nspC.
Agmatine <=> N1-[(S)-3-amino-3-carboxypropyl]agmatine. N1-[(S)-3-amino-3-carboxypropyl]agmatine + NADP+ + H2O <=> Agmatine + L-Aspartate 4-semialdehyde + NADPH + H+ (R13291, EC 1.5.1.55). Catalysed by carboxyaminopropylagmatine dehydrogenase: EXU85_27710.
N1-[(S)-3-amino-3-carboxypropyl]agmatine <=> N1-(3-Aminopropyl)agmatine. N1-[(S)-3-amino-3-carboxypropyl]agmatine <=> N1-(3-Aminopropyl)agmatine + CO2 (R13284, EC 4.1.1.127). Catalysed by carboxyaminopropylagmatine decarboxylase: nspC.
L-Noradrenaline <=> 3,4-Dihydroxymandelaldehyde. L-Noradrenaline + H2O + Oxygen <=> 3,4-Dihydroxymandelaldehyde + Ammonia + Hydrogen peroxide (R02532, EC 1.4.3.4). Catalysed by monoamine oxidase: EXU85_32185, EXU85_34955.
3,4-Dihydroxymandelaldehyde <=> L-Adrenaline. L-Adrenaline + H2O + Oxygen <=> 3,4-Dihydroxymandelaldehyde + Methylamine + Hydrogen peroxide (R02919, EC 1.4.3.4). Catalysed by monoamine oxidase: EXU85_32185, EXU85_34955.
L-Metanephrine <=> 3-Methoxy-4-hydroxyphenylglycolaldehyde. L-Metanephrine + H2O + Oxygen <=> 3-Methoxy-4-hydroxyphenylglycolaldehyde + Hydrogen peroxide + Methylamine (R04894, EC 1.4.3.4). Catalysed by monoamine oxidase: EXU85_32185, EXU85_34955.
L-Normetanephrine <=> 3-Methoxy-4-hydroxyphenylglycolaldehyde. L-Normetanephrine + H2O + Oxygen <=> 3-Methoxy-4-hydroxyphenylglycolaldehyde + Ammonia + Hydrogen peroxide (R04893, EC 1.4.3.4). Catalysed by monoamine oxidase: EXU85_32185, EXU85_34955.
Creatinine <=> Creatine. Creatinine + H2O <=> Creatine (R01884, EC 3.5.2.10). Catalysed by creatinine amidohydrolase: EXU85_01160, EXU85_24660.
Creatinine <=> N-Methylhydantoin. Creatinine + H2O <=> N-Methylhydantoin + Ammonia (R02922, EC 3.5.4.21). Catalysed by cytosine/creatinine deaminase: EXU85_01605.
L-Glutamate 5-semialdehyde <=> L-Glutamate. L-Glutamate 5-semialdehyde + NAD+ + H2O <=> L-Glutamate + NADH + H+ (R00245, EC 1.2.1.88). Catalysed by 1-pyrroline-5-carboxylate dehydrogenase: pruA.
3'-Phosphoadenylyl sulfate <=> Adenylyl sulfate. 3'-Phosphoadenylyl sulfate + H2O <=> Adenylyl sulfate + Orthophosphate (R00508, EC 3.1.3.7). Catalysed by bifunctional oligoribonuclease and PAP phosphatase NrnA: EXU85_31955.
Parapyruvate <=> Pyruvate. Parapyruvate <=> 2 Pyruvate (R00008, EC 4.1.3.17). Catalysed by 4-hydroxy-4-methyl-2-oxoglutarate aldolase: EXU85_26220.
D-Galactose <=> D-Tagatose (R13545, EC 5.3.1.4). Catalysed by L-arabinose isomerase: EXU85_06650, araA.
UDP-L-arabinose <=> UDP-L-arabinofuranose (R09009, EC 5.4.99.9). Catalysed by UDP-galactopyranose mutase: glf.
Arabinan <=> L-Arabinose. Arabinan + H2O <=> Arabinan + L-Arabinose (R01762, EC 3.2.1.55). Catalysed by alpha-L-arabinofuranosidase: EXU85_21220.
Lactose <=> alpha-D-Glucose + D-Galactose. Lactose + H2O <=> alpha-D-Glucose + D-Galactose (R01678, EC 3.2.1.23). Catalysed by beta-galactosidase: EXU85_06660, EXU85_07360, EXU85_19325.
Raffinose <=> Sucrose. Raffinose + H2O <=> D-Galactose + Sucrose (R01103, EC 3.2.1.22). Catalysed by alpha-galactosidase: EXU85_07165, EXU85_19145, EXU85_19155.
Melibiose <=> D-Glucose. Melibiose + H2O <=> D-Galactose + D-Glucose (R01101, EC 3.2.1.22). Catalysed by alpha-galactosidase: EXU85_07165, EXU85_19145, EXU85_19155.
D-Gal alpha 1->6D-Gal alpha 1->6D-Glucose <=> D-Galactose. D-Gal alpha 1->6D-Gal alpha 1->6D-Glucose + H2O <=> D-Galactose + Melibiose (R05549, EC 3.2.1.22). Catalysed by alpha-galactosidase: EXU85_07165, EXU85_19145, EXU85_19155.
Raffinose <=> Stachyose. Stachyose + H2O <=> Raffinose + D-Galactose (R03634, EC 3.2.1.22). Catalysed by alpha-galactosidase: EXU85_07165, EXU85_19145, EXU85_19155.
sn-Glycerol 3-phosphate <=> Glycerone phosphate. sn-Glycerol 3-phosphate + NAD+ <=> Glycerone phosphate + NADH + H+ (R00842, EC 1.1.1.94). Catalysed by glycerol-3-phosphate dehydrogenase (NAD(P)+): EXU85_10315.
sn-Glycerol 3-phosphate <=> Glycerone phosphate. sn-Glycerol 3-phosphate + NADP+ <=> Glycerone phosphate + NADPH + H+ (R00844, EC 1.1.1.94). Catalysed by glycerol-3-phosphate dehydrogenase (NAD(P)+): EXU85_10315.
sn-Glycerol 3-phosphate <=> Glycerol. ATP + Glycerol <=> ADP + sn-Glycerol 3-phosphate (R00847, EC 2.7.1.30). Catalysed by glycerol kinase: glpK (EXU85_18970), glpK (EXU85_31720).
sn-Glycerol 3-phosphate <=> Glycerone phosphate. sn-Glycerol 3-phosphate + FAD <=> Glycerone phosphate + FADH2 (R00848, EC 1.1.5.3). Catalysed by glycerol-3-phosphate dehydrogenase: EXU85_31850.
sn-Glycerol 3-phosphate <=> 1-Acyl-sn-glycerol 3-phosphate. Acyl phosphate + sn-Glycerol 3-phosphate <=> 1-Acyl-sn-glycerol 3-phosphate + Orthophosphate (R12241, EC 2.3.1.275). Catalysed by acyl phosphate:glycerol-3-phosphate acyltransferase: plsY (EXU85_31630).
1,2-Diacyl-sn-glycerol <=> Phosphatidate. ATP + 1,2-Diacyl-sn-glycerol <=> ADP + Phosphatidate (R02240, EC 2.7.1.107). Catalysed by diacylglycerol kinase (ATP): EXU85_10210.
N-Acetyl-D-glucosamine 6-phosphate <=> D-Glucosamine 6-phosphate. N-Acetyl-D-glucosamine 6-phosphate + H2O <=> D-Glucosamine 6-phosphate + Acetate (R02059, EC 3.5.1.25). Catalysed by N-acetylglucosamine-6-phosphate deacetylase: nagA (EXU85_09910), nagA (EXU85_24750).
N-Acetyl-D-glucosamine 6-phosphate <=> N-Acetylmuramic acid 6-phosphate. (R)-Lactate + N-Acetyl-D-glucosamine 6-phosphate <=> N-Acetylmuramic acid 6-phosphate + H2O (R08555, EC 4.2.1.126). Catalysed by N-acetylmuramic acid 6-phosphate etherase: murQ (EXU85_03125).
1-Aminocyclopropane-1-carboxylate <=> 2-Oxobutanoate. 1-Aminocyclopropane-1-carboxylate + H2O <=> 2-Oxobutanoate + Ammonia (R00997, EC 3.5.99.7). Catalysed by 1-aminocyclopropane-1-carboxylate deaminase: EXU85_11825.
Phytic acid <=> D-myo-Inositol 1,2,4,5,6-pentakisphosphate. Phytic acid + H2O <=> D-myo-Inositol 1,2,4,5,6-pentakisphosphate + Orthophosphate (R03371, EC 3.1.3.8). Catalysed by 3-phytase: EXU85_29820.
Lactosylceramide <=> Globotriaosylceramide. H2O + Globotriaosylceramide <=> D-Galactose + Lactosylceramide (R05961, EC 3.2.1.22). Catalysed by alpha-galactosidase: EXU85_07165, EXU85_19145, EXU85_19155.
Globotriaosylceramide <=> Globoside. H2O + Globoside <=> N-Acetyl-D-galactosamine + Globotriaosylceramide (R05963, EC 3.2.1.52). Catalysed by hexosaminidase: EXU85_03500, EXU85_04240, EXU85_08225, EXU85_12015, EXU85_12865, EXU85_15910, EXU85_24695, EXU85_27410.
GM3 <=> GM2. GM2 + H2O <=> GM3 + N-Acetyl-D-galactosamine (R06004, EC 3.2.1.52). Catalysed by hexosaminidase: EXU85_03500, EXU85_04240, EXU85_08225, EXU85_12015, EXU85_12865, EXU85_15910, EXU85_24695, EXU85_27410.
5-Dehydro-4-deoxy-D-glucuronate <=> (4S)-4,6-Dihydroxy-2,5-dioxohexanoate (R04383, EC 5.3.1.17). Catalysed by 4-deoxy-L-threo-5-hexosulose-uronate ketol-isomerase: kduI (EXU85_10520).
4-Deoxy-L-threo-hex-4-enopyranuronate <=> 5-Dehydro-4-deoxy-D-glucuronate (R13196, EC 4.2.99.25). Catalysed by unsaturated pyranuronate lyase: EXU85_13260.
Ethanolamine <=> Acetaldehyde. Ethanolamine <=> Acetaldehyde + Ammonia (R00749, EC 4.3.1.7). Catalysed by ethanolamine ammonia-lyase large subunit: EXU85_11740; ethanolamine ammonia-lyase small subunit: EXU85_11745.
Phosphatidylglycerophosphate <=> Phosphatidylglycerol. Phosphatidylglycerophosphate + H2O <=> Phosphatidylglycerol + Orthophosphate (R02029, EC 3.1.3.27). Catalysed by phosphatidylglycerophosphatase A: EXU85_32930.
D-Glucose 6-phosphate <=> D-Glucose. ATP + D-Glucose <=> ADP + D-Glucose 6-phosphate (R00299, EC 2.7.1.2). Catalysed by glucokinase: EXU85_00125, EXU85_08220, EXU85_13850, EXU85_21310.
D-Glucose 6-phosphate <=> D-Fructose 6-phosphate (R00771, EC 5.3.1.9). Catalysed by glucose-6-phosphate isomerase: EXU85_23860.
Lactosylceramide <=> Glucosylceramide. Lactosylceramide + H2O <=> Glucosylceramide + D-Galactose (R03355, EC 3.2.1.23). Catalysed by beta-galactosidase: EXU85_06660, EXU85_07360, EXU85_19325.
Lactosylceramide sulfate <=> Gangliotriaosylceramide-II3 sulfate. Gangliotriaosylceramide-II3 sulfate + H2O <=> Lactosylceramide sulfate + N-Acetyl-D-galactosamine (R12963, EC 3.2.1.52). Catalysed by hexosaminidase: EXU85_03500, EXU85_04240, EXU85_08225, EXU85_12015, EXU85_12865, EXU85_15910, EXU85_24695, EXU85_27410.
Lactosylceramide <=> Lactosylceramide sulfate. Lactosylceramide sulfate + H2O <=> Lactosylceramide + Sulfate (R12961, EC 3.1.6.8). Catalysed by arylsulfatase A: EXU85_04355, EXU85_11975, EXU85_19180, EXU85_28155.
Glutathione <=> Cys-Gly. Glutathione + H2O <=> Cys-Gly + L-Glutamate (R00494, EC 3.4.19.13). Catalysed by gamma-glutamyltranspeptidase / glutathione hydrolase: ggt (EXU85_07105), ggt (EXU85_13330), ggt (EXU85_28265).
Cys-Gly <=> Glycine + L-Cysteine. Cys-Gly + H2O <=> L-Cysteine + Glycine (R00899, EC 3.4.11.1, 3.4.11.2). Catalysed by leucyl aminopeptidase: EXU85_05245; aminopeptidase N: EXU85_02225, EXU85_23210.
Glutathione <=> (5-L-Glutamyl)-L-amino acid. Glutathione + L-Amino acid <=> Cys-Gly + (5-L-Glutamyl)-L-amino acid (R01262, EC 2.3.2.2). Catalysed by gamma-glutamyltranspeptidase / glutathione hydrolase: ggt.
R-S-Glutathione <=> R-S-Cysteinylglycine. R-S-Glutathione + H2O <=> R-S-Cysteinylglycine + L-Glutamate (R03916, EC 2.3.2.2). Catalysed by gamma-glutamyltranspeptidase / glutathione hydrolase: ggt.
R-S-Cysteinylglycine <=> S-Substituted L-cysteine. R-S-Cysteinylglycine + H2O <=> S-Substituted L-cysteine + Glycine (R04951, EC 3.4.11.1, 3.4.11.2). Catalysed by leucyl aminopeptidase: EXU85_05245; aminopeptidase N: EXU85_02225, EXU85_23210.
Glutathione disulfide <=> Glutathione. 2 Glutathione + NADP+ <=> Glutathione disulfide + NADPH + H+ (R00115, EC 1.8.1.7). Catalysed by glutathione reductase (NADPH): EXU85_11995.
Glutathione disulfide <=> Glutathione. Hydrogen peroxide + 2 Glutathione <=> Glutathione disulfide + 2 H2O (R00274, EC 1.11.1.9). Catalysed by glutathione peroxidase: EXU85_30455.
L-Fucono-1,5-lactone <=> L-Fuconate. L-Fucono-1,5-lactone + H2O <=> L-Fuconate (R10689, EC 3.1.1.120). Catalysed by L-fucono-1,5-lactonase: EXU85_08950, EXU85_24885.
Peptide <=> L-Proline. Peptide + H2O <=> L-Proline + Peptide (R00135, EC 3.4.11.5). Catalysed by proline iminopeptidase: EXU85_06915.
4-Carboxy-4-hydroxy-2-oxoadipate <=> Oxaloacetate. 4-Carboxy-4-hydroxy-2-oxoadipate <=> Oxaloacetate + Pyruvate (R00350, EC 4.1.3.17). Catalysed by 4-hydroxy-4-methyl-2-oxoglutarate aldolase: EXU85_26220.
4-Hydroxy-2-oxoglutarate <=> Glyoxylate. 4-Hydroxy-2-oxoglutarate <=> Pyruvate + Glyoxylate (R00470, EC 4.1.3.42). Catalysed by 2-dehydro-3-deoxyphosphogluconate aldolase / (4S)-4-hydroxy-2-oxoglutarate aldolase: EXU85_01995, EXU85_21140.
L-Asparagine <=> L-Aspartate. L-Asparagine + H2O <=> L-Aspartate + Ammonia (R00485, EC 3.5.1.1). Catalysed by L-asparaginase: EXU85_16645.

The pathway described above: Metabolic pathways - Spirosoma sp. KCTC 42546
KEGG pathway spik01100
